KBase model GCF_000759475.1: Sulfur metabolism
Organism: Pantoea rwandensis
5 reactions and 7 genes.
The model file names no subsystems; reactions are grouped by the subsystem or pathway that their identifiers have in BiGG, VMH, KEGG or MetaCyc, so a group may be only a fragment of its pathway.

1. AMP,sulfite:thioredoxin-disulfide oxidoreductase(adenosine-5'-phosphosulfate-forming), EC 1.8.4.10
   APS + trdrd → AMP + H+ + Sulfite + trdox  (cytosol)
   Genes: LH22_RS06805

2. thiosulfate:cyanide sulfurtranserase, EC 2.8.1.1
   HCN + H2S2O3 ⇌ H+ + Sulfite + Thiocyanate  (cytosol)
   Genes: LH22_RS03660

3. hydrogen-sulfide:NADP+ oxidoreductase, EC 1.8.1.2, 1.8.2.2
   3 H2O + 3 NADP + H2S ⇌ 3 NADPH + 3 H+ + Sulfite  (cytosol)
   Genes: LH22_RS06800 and LH22_RS06795 and LH22_RS19445

4. adenosine 3',5'-bisphosphate,sulfite:oxidized-thioredoxin oxidoreductase (3'-phosphoadenosine-5'-phosphosulfate -forming), EC 1.8.4.8
   3-phosphoadenylylsulfate + trdrd → Adenosine 3-5-bisphosphate + H+ + Sulfite + trdox  (cytosol)
   Genes: LH22_RS06805

5. FMNH2-dependent monooxygenase (methanesulfonate), EC 1.14.14.34
   O2 + FMNH2 + methanesulfonate → H2O + FMN + Formaldehyde + H+ + Sulfite  (cytosol)
   Genes: LH22_RS08300 and LH22_RS15005

Genes: LH22_RS06805, LH22_RS03660, LH22_RS08300, LH22_RS15005, LH22_RS06800, LH22_RS06795, LH22_RS19445